One subsystem of 376_genome (pavan-kumar-s/community_modelling), a genome-scale metabolic model of an organism or community that the file does not name: 3 reactions.

1. ATP:lipoate adenylyltransferase, EC 6.3.1.20, 2.7.7.63
   ATP + Lipoate => PPi + Lipoyl-AMP  (cytosol)
   KEGG R07770; MetaNetX MNXR101081

2. rxn07585, EC 6.3.1.20, 2.7.7.63
   Apoprotein + Lipoyl-AMP => 2 H+ + AMP + Protein N6-(lipoyl)lysine  (cytosol)
   KEGG R07771; MetaNetX MNXR111358

3. ATP:lipoate adenylyltransferase, EC 6.3.1.20, 2.7.7.63
   ATP + (R)-Lipoic acid => PPi + Lipoyl-AMP  (cytosol)

Subsystem: lipoate salvage I